pentose phosphate pathway (non-oxidative branch) II in an organism or community that the file does not name
Subsystem of Coproplasma_stercorigallinarum_corn_gapFilled_adapted (ParkinsonLab/Chicken_microbiome), a genome-scale metabolic model of an organism or community that the file does not name. It holds 19 reactions and 4 genes.

reaction | equation | compartment | EC | gene rule | PMID
rxn00551_c0: diphosphate:D-fructose-6-phosphate 1-phosphotransferase | PPi + D-fructose-6-phosphate -> H+ + Phosphate + D-fructose-1,6-bisphosphate | cytosol | 2.7.1.90 | k141_974_1344_193 | -
rxn00786_c0: D-fructose-1,6-bisphosphate D-glyceraldehyde-3-phosphate-lyase (glycerone-phosphate-forming) | D-fructose-1,6-bisphosphate <-> Glyceraldehyde3-phosphate + Glycerone-phosphate | cytosol | 4.1.2.13, 4.1.2.7 | k141_1305_566_1429 | -
rxn01334_c0: Sedoheptulose 1,7-bisphosphate D-glyceraldehyde-3-phosphate-lyase | Sedoheptulose 1,7-bisphosphate <-> D-Erythrose4-phosphate + Glycerone-phosphate | cytosol | 4.1.2.13, 4.1.2.7 | k141_1305_566_1429 | -
rxn01870_c0: D-Fructose 1-phosphate D-glyceraldehyde-3-phosphate-lyase | D-fructose-1-phosphate <-> D-Glyceraldehyde + Glycerone-phosphate | cytosol | 4.1.2.13, 4.1.2.7 | k141_1305_566_1429 | -
rxn15116_c0: beta-D-fructose-1,6-bisphosphate D-glyceraldehyde-3-phosphate-lyase (glycerone-phosphate-forming) | 1,6-di-O-phosphonato-beta-D-fructofuranose <-> Glyceraldehyde3-phosphate + Glycerone-phosphate | cytosol | 4.1.2.13, 4.1.2.7 | k141_1305_566_1429 | -
rxn00785_c0: D-Fructose 6-phosphate:D-glyceraldehyde-3-phosphate glycolaldehyde transferase | D-fructose-6-phosphate + Glyceraldehyde3-phosphate <-> D-Xylulose5-phosphate + D-Erythrose4-phosphate | cytosol | 2.2.1.1 | k141_903_398_2062 | -
rxn01116_c0: D-Ribulose-5-phosphate 3-epimerase | D-Ribulose5-phosphate <-> D-Xylulose5-phosphate | cytosol | 5.1.3.1 | k141_329_3_656 | -
rxn01200_c0: Sedoheptulose-7-phosphate:D-glyceraldehyde-3-phosphate glycolaldehyde transferase | Glyceraldehyde3-phosphate + Sedoheptulose7-phosphate <-> ribose-5-phosphate + D-Xylulose5-phosphate | cytosol | 2.2.1.1 | k141_903_398_2062 | -
rxn00777_c0: D-ribose-5-phosphate aldose-ketose-isomerase | ribose-5-phosphate <-> D-Ribulose5-phosphate | cytosol | 5.3.1.6 | - | -
rxn15114_c0: D-ribose-5-phosphate aldose-ketose-isomerase | alpha-D-Ribose 5-phosphate <-> D-Ribulose5-phosphate | cytosol | 5.3.1.6 | - | -
rxn04443_c0: sedoheptulose-7-phosphate:D-glyceraldehyde-3-phosphate glycolaldehydetransferase | ribose-5-phosphate + Aminofructose 6-phosphate <-> Sedoheptulose7-phosphate + Iminoerythrose 4-phosphate | cytosol | 2.2.1.1 | k141_903_398_2062 | -
rxn04678_c0: D-Sedoheptulose-7-phosphate:thiamin diphosphate glycolaldehydetransferase | TPP + Sedoheptulose7-phosphate <-> ribose-5-phosphate + 2-(1,2-Dihydroxyethyl)-TPP | cytosol | 2.2.1.1 | k141_903_398_2062 | -
rxn04676_c0: D-xylulose-5-phosphate:thiamin diphosphate glycolaldehydetransferase | TPP + D-Xylulose5-phosphate <-> Glyceraldehyde3-phosphate + 2-(1,2-Dihydroxyethyl)-TPP | cytosol | 2.2.1.1 | k141_903_398_2062 | -
rxn15228_c0: Sedoheptulose-7-phosphate:D-glyceraldehyde-3-phosphate glycolaldehyde transferase | Glyceraldehyde3-phosphate + Sedoheptulose7-phosphate <-> D-Xylulose5-phosphate + alpha-D-Ribose 5-phosphate | cytosol | 2.2.1.1 | k141_903_398_2062 | -
rxn15271_c0: beta-D-Fructose 6-phosphate:D-glyceraldehyde-3-phosphate glycolaldehyde transferase | Glyceraldehyde3-phosphate + 6-O-phosphonato-beta-D-fructofuranose <-> D-Xylulose5-phosphate + D-Erythrose4-phosphate | cytosol | 2.2.1.1 | k141_903_398_2062 | -
rxn15630_c0: sedoheptulose-7-phosphate:D-glyceraldehyde-3-phosphate glycolaldehydetransferase | Aminofructose 6-phosphate + alpha-D-Ribose 5-phosphate <-> Sedoheptulose7-phosphate + Iminoerythrose 4-phosphate | cytosol | 2.2.1.1 | k141_903_398_2062 | -
rxn15640_c0: D-Sedoheptulose-7-phosphate:thiamin diphosphate glycolaldehydetransferase | TPP + Sedoheptulose7-phosphate <-> 2-(1,2-Dihydroxyethyl)-TPP + alpha-D-Ribose 5-phosphate | cytosol | 2.2.1.1 | k141_903_398_2062 | -
rxn15298_c0: diphosphate:beta-D-fructose-6-phosphate 1-phosphotransferase | PPi + 6-O-phosphonato-beta-D-fructofuranose -> H+ + Phosphate + 1,6-di-O-phosphonato-beta-D-fructofuranose | cytosol | 2.7.1.90 | k141_974_1344_193 | -
rxn33862_c0: Ribulose Phosphate 3 Epimerase | L-ribulose-5-phosphate <-> L-Xylulose 5-phosphate | cytosol | 5.1.3.1 | k141_329_3_656 | -

Genes: k141_974_1344_193, k141_903_398_2062, k141_1305_566_1429, k141_329_3_656